Pyruvate metabolism in Campylobacter jejuni subsp. jejuni 00-2544
Subsystem of 1383068.3 (emmamglass/PATHGENN), a genome-scale metabolic model of Campylobacter jejuni subsp. jejuni 00-2544. It holds 10 reactions and 10 genes.
The model file names no subsystems; reactions are grouped by the subsystem or pathway that their identifiers have in BiGG, VMH, KEGG or MetaCyc, so a group may be only a fragment of its pathway.
Identifiers like laca:LAC1533_1324 are KEGG genes, often of other species, which seem to stand in for this genome's matching genes.

1. (S)-Malate:(acceptor) oxidoreductase (rxn00935_c), EC 1.1.5.4
   L-Malate + FAD <-> Oxaloacetate + FADH2  (cytosol)
   Genes: cje:Cj0393c

2. Acylphosphatase (rxn34196_c), EC 3.6.1.7
   H2O + Acetylphosphate -> Phosphate + Acetate + H+  (cytosol)
   Genes: laca:LAC1533_1324

3. ATP:acetate adenylyltransferase (rxn32413_c), EC 6.2.1.1
   Acetate + ATP -> Acetyl adenylate + PPi  (cytosol)
   Genes: cje:Cj1537c

4. Acetyl Adenylate:Coa Acetyltransferase (rxn33484_c), EC 6.2.1.1
   CoA + Acetyl adenylate <-> AMP + Acetyl-CoA + H+  (cytosol)
   Genes: cje:Cj1537c

5. Glyoxalase Ii (rxn33079_c), EC 3.1.2.6
   (R)-S-Lactoylglutathione + H2O <-> GSH + D-Lactate + H+  (cytosol)
   Genes: cjb:BN148_0809c or crs:FQB35_10115 or mzi:HWN40_06385

6. Aldehyde Dehydrogenase (rxn38862_c), EC 1.2.1.22, 1.2.1.23, 1.2.1.3
   2-Oxopropanal + H2O + NAD <-> NADH + Pyruvate + 2 H+  (cytosol)
   Genes: cjs:CJS3_0481

7. NTP:pyruvate O2-phosphotransferase (rxn01667_c), EC 2.7.1.40
   NTP + Pyruvate <-> NDP + Phosphoenolpyruvate + H+  (cytosol)
   Genes: cje:Cj0392c

8. ATP:pyruvate, water phosphotransferase (rxn33266_c), EC 2.7.9.2
   H2O + ATP + Pyruvate -> Phosphate + AMP + Phosphoenolpyruvate + 3 H+  (cytosol)
   Genes: suo:SSU12_0855

9. 'malic' enzyme (rxn37872_c), EC 1.1.1.38, 1.1.1.39
   NAD + L-Malate <-> NADH + CO2 + Pyruvate  (cytosol)
   Genes: cje:Cj1287c

10. (S)-lactaldehyde:NAD+ oxidoreductase (rxn30087_c), EC 1.2.1.-, 1.2.1.21, 1.2.1.22
   L-Lactaldehyde + H2O + NAD <-> L-Lactate + NADH + 2 H+  (cytosol)
   Genes: cjs:CJS3_0481

Genes: cje:Cj0393c, cje:Cj1537c, laca:LAC1533_1324, cjb:BN148_0809c, crs:FQB35_10115, mzi:HWN40_06385, cjs:CJS3_0481, cje:Cj0392c, suo:SSU12_0855, cje:Cj1287c